Cardiolipin Biosynthesis CL(i-12:0/a-25:0/i-12:0/a-17:0)[rac] (SMP0550758)

Organism: Bos taurus
Category: Metabolite Pathway / Metabolic
Propagated by homology from SMP0371763

Description:
Cardiolipin (CL) is an important component of the inner mitochondrial membrane where it constitutes about 20% of the total lipid composition. It is essential for the optimal function of numerous enzymes that are involved in mitochondrial energy metabolism (Wikipedia). Cardiolipin biosynthesis occurs mainly in the mitochondria, but there also exists an alternative synthesis route for CDP-diacylglycerol that takes place in the endoplasmic reticulum. This second route may supplement this pathway. All membrane-localized enzymes are coloured dark green in the image. First, dihydroxyacetone phosphate (or glycerone phosphate) from glycolysis is used by the cytosolic enzyme glycerol-3-phosphate dehydrogenase [NAD(+)] to synthesize sn-glycerol 3-phosphate. Second, the mitochondrial outer membrane enzyme glycerol-3-phosphate acyltransferase esterifies an acyl-group to the sn-1 position of sn-glycerol 3-phosphate to form 1-acyl-sn-glycerol 3-phosphate (lysophosphatidic acid or LPA). Third, the enzyme 1-acyl-sn-glycerol-3-phosphate acyltransferase converts LPA into phosphatidic acid (PA or 1,2-diacyl-sn-glycerol 3-phosphate) by esterifying an acyl-group to the sn-2 position of the glycerol backbone. PA is then transferred to the inner mitochondrial membrane to continue cardiolipin synthesis. Fourth, magnesium-dependent phosphatidate cytidylyltransferase catalyzes the conversion of PA into CDP-diacylglycerol. Fifth, CDP-diacylglycerol--glycerol-3-phosphate 3-phosphatidyltransferase synthesizes phosphatidylglycerophosphate (PGP). Sixth, phosphatidylglycerophosphatase and protein-tyrosine phosphatase dephosphorylates PGP to form phosphatidylglycerol (PG). Last, cardiolipin synthase catalyzes the synthesis of cardiolipin by transferring a phosphatidyl group from a second CDP-diacylglycerol to PG. It requires a divalent metal cation cofactor.

Proteins:
Glycerol-3-phosphate dehydrogenase [NAD(+)], cytoplasmic (GPD1, Q5EA88); Glycerol-3-phosphate dehydrogenase [NAD(+)], cytoplasmic (GPD1, Q2HJE6); Phosphatidate cytidylyltransferase 2 (CDS2, A0JNC1); CDP-diacylglycerol--glycerol-3-phosphate 3-phosphatidyltransferase, mitochondrial (PGS1, Q2KJ28); Glycerol-3-phosphate acyltransferase; 1-Acyl-sn-glycerol-3-phosphate acyltransferase epsilon; Phosphatidylglycerophosphatase and protein-tyrosine phosphatase 1; Cardiolipin synthase

Genes in the diagram:
GPAM, AGPAT4, PTPMT1, CRLS1

Metabolites:
Anteisopentacosanoyl-CoA; CDP-DG(i-12:0/a-17:0); CDP-DG(i-12:0/a-25:0); Coenzyme A; Cytidine monophosphate; Cytidine triphosphate; Dihydroxyacetone phosphate; Glycerol 3-phosphate; Hydrogen Ion; Isododecanoyl-CoA; LysoPA(i-12:0/0:0); NAD; NADH; PA(i-12:0/a-25:0); PG(16:0/16:0); PGP(i-12:0/a-25:0); Phosphate; Pyrophosphate; Water

Reactions among these elements:
1. Dihydroxyacetone phosphate + NADH => Glycerol 3-phosphate + NAD; enzyme: Glycerol-3-phosphate dehydrogenase [NAD(+)], cytoplasmic (GPD1)
2. Isododecanoyl-CoA + Glycerol 3-phosphate => Coenzyme A + LysoPA(i-12:0/0:0); enzyme: Glycerol-3-phosphate acyltransferase
3. LysoPA(i-12:0/0:0) + Anteisopentacosanoyl-CoA => PA(i-12:0/a-25:0) + Coenzyme A; enzyme: 1-Acyl-sn-glycerol-3-phosphate acyltransferase epsilon
4. Cytidine triphosphate + PA(i-12:0/a-25:0) => Pyrophosphate + CDP-DG(i-12:0/a-25:0); enzyme: Phosphatidate cytidylyltransferase 2
5. CDP-DG(i-12:0/a-25:0) + Glycerol 3-phosphate => PGP(i-12:0/a-25:0) + Cytidine monophosphate; enzyme: CDP-diacylglycerol--glycerol-3-phosphate 3-phosphatidyltransferase, mitochondrial

References:
PMID 16305752, PMID 16276094, PMID 19393038